Galactose metabolism - Sporosarcina sp. ANT_H38
KEGG pathway spoh00052
Organism: Sporosarcina sp. ANT_H38 (Prokaryotes > Bacteria > Bacilli > Sporosarcina)
Projected from a reference pathway through KEGG orthologs, so not all of it need apply to this organism.
Only part of this genome's gene assignments is listed here.
Class: Metabolism > Carbohydrate metabolism

Reactions:
D-Tagatose 6-phosphate <=> D-Tagatose 1,6-bisphosphate. D-Tagatose 6-phosphate + ATP <=> D-Tagatose 1,6-bisphosphate + ADP (R03236, EC 2.7.1.11). Catalysed by 6-phosphofructokinase 1: pfkA (GGGNBK_15695).
D-Tagatose 1,6-bisphosphate <=> Glycerone phosphate + D-Glyceraldehyde 3-phosphate (R01069, EC 4.1.2.40). Catalysed by tagatose 1,6-diphosphate aldolase GatY/KbaY: gatY (GGGNBK_13255).
D-Tagatose 6-phosphate <=> D-Tagatose 1,6-bisphosphate. CTP + D-Tagatose 6-phosphate <=> CDP + D-Tagatose 1,6-bisphosphate (R03237, EC 2.7.1.11). Catalysed by 6-phosphofructokinase 1: pfkA.
D-Tagatose 6-phosphate <=> D-Tagatose 1,6-bisphosphate. UTP + D-Tagatose 6-phosphate <=> UDP + D-Tagatose 1,6-bisphosphate (R03238, EC 2.7.1.11). Catalysed by 6-phosphofructokinase 1: pfkA.
D-Tagatose 6-phosphate <=> D-Tagatose 1,6-bisphosphate. ITP + D-Tagatose 6-phosphate <=> IDP + D-Tagatose 1,6-bisphosphate (R03239, EC 2.7.1.11). Catalysed by 6-phosphofructokinase 1: pfkA.
D-Galactose <=> D-Tagatose (R13545, EC 5.3.1.4). Catalysed by L-arabinose isomerase: araA (GGGNBK_13170).
Galactan => D-Galactose. Galactan + H2O <=> D-Galactose + Galactan (R01105, EC 3.2.1.23). Catalysed by beta-galactosidase: GGGNBK_13295.
